# Carotenoid biosynthesis - Agrobacterium sp. RAC06
KEGG pathway agc00906
Organism: Agrobacterium sp. RAC06 (Prokaryotes > Bacteria > Alphaproteobacteria > Agrobacterium)
Derived from the reference map by orthology, which does not show that the pathway is active here.
Class: Metabolism > Metabolism of terpenoids and polyketides

## Lycopene biosynthesis, geranylgeranyl-PP => lycopene (module M00097, complete in this genome)
1) Geranylgeranyl diphosphate => Prephytoene diphosphate. 2 Geranylgeranyl diphosphate <=> Diphosphate + Prephytoene diphosphate (R02065, EC 2.5.1.32). Catalysed by 15-cis-phytoene synthase: BSY240_3675, BSY240_860.
2) Prephytoene diphosphate => 15-cis-Phytoene. Prephytoene diphosphate <=> Diphosphate + 15-cis-Phytoene (R04218, EC 2.5.1.32). Catalysed by 15-cis-phytoene synthase: BSY240_3675, BSY240_860.
3) 15-cis-Phytoene => 15,9'-dicis-Phytofluene. Reaction R09653. No gene is listed for this step.
4) 15,9'-dicis-Phytofluene => 9,15,9'-tricis-zeta-Carotene. Reaction R09654. No gene is listed for this step.
5) 9,15,9'-tricis-zeta-Carotene => 9,9'-dicis-zeta-Carotene. Reaction R09655. No gene is listed for this step.
6) 9,9'-dicis-zeta-Carotene => 7,9,9'-tricis-Neurosporene. Reaction R09656. No gene is listed for this step.
7) 7,9,9'-tricis-Neurosporene => 7,9,7',9'-tetracis-Lycopene. Reaction R09658. No gene is listed for this step.
8) 7,9,7',9'-tetracis-Lycopene => Lycopene. Reaction R07512. No gene is listed for this step.
9) From the product of step 2: 15-cis-Phytoene => all-trans-Phytofluene. 15-cis-Phytoene + Acceptor <=> all-trans-Phytofluene + Reduced acceptor (R09692, EC 1.3.99.28, 1.3.99.29, 1.3.99.31). Catalysed by phytoene desaturase: crtI (BSY240_3676).
10) all-trans-Phytofluene => all-trans-zeta-Carotene. all-trans-Phytofluene + Acceptor <=> all-trans-zeta-Carotene + Reduced acceptor (R04787, EC 1.3.99.28, 1.3.99.29, 1.3.99.31). Catalysed by phytoene desaturase: crtI.
11) all-trans-zeta-Carotene => all-trans-Neurosporene. all-trans-zeta-Carotene + Reduced acceptor + Oxygen <=> all-trans-Neurosporene + 2 H2O + Acceptor (R04798, EC 1.3.99.26, 1.3.99.28, 1.3.99.31). Catalysed by phytoene desaturase: crtI.
12) all-trans-Neurosporene => Lycopene. all-trans-Neurosporene + Reduced acceptor + Oxygen <=> Lycopene + Acceptor + 2 H2O (R04800, EC 1.3.99.26, 1.3.99.31). Catalysed by phytoene desaturase: crtI.

## Spirilloxanthin biosynthesis, bacteria, lycopene => spirilloxanthin (module M01039, complete in this genome)
1) Lycopene => 1-Hydroxy-1,2-dihydrolycopene. Lycopene + H2O <=> 1-Hydroxy-1,2-dihydrolycopene (R07519, EC 4.2.1.131). Catalysed by carotenoid 1,2-hydratase: BSY240_3674.
2) 1-Hydroxy-1,2-dihydrolycopene => 3,4-Dehydrorhodopin. 1-Hydroxy-1,2-dihydrolycopene + Acceptor <=> 3,4-Dehydrorhodopin + Reduced acceptor (R07520, EC 1.3.99.27). Catalysed by 1-hydroxycarotenoid 3,4-desaturase: crtI (BSY240_3672).
3) 3,4-Dehydrorhodopin => Anhydrorhodovibrin. 3,4-Dehydrorhodopin + S-Adenosyl-L-methionine <=> Anhydrorhodovibrin + S-Adenosyl-L-homocysteine (R07521, EC 2.1.1.210). Catalysed by demethylspheroidene O-methyltransferase: BSY240_3670.
4) Anhydrorhodovibrin => Rhodovibrin. Anhydrorhodovibrin + H2O <=> Rhodovibrin (R07522, EC 4.2.1.131). Catalysed by carotenoid 1,2-hydratase: BSY240_3674.
5) Rhodovibrin <=> Hydroxyspirilloxanthin (R07523, EC 1.3.99.27). Catalysed by 1-hydroxycarotenoid 3,4-desaturase: crtI.
6) Hydroxyspirilloxanthin => Spirilloxanthin. Hydroxyspirilloxanthin + S-Adenosyl-L-methionine <=> Spirilloxanthin + S-Adenosyl-L-homocysteine (R07524, EC 2.1.1.210). Catalysed by demethylspheroidene O-methyltransferase: BSY240_3670.

## Further reactions
- gamma-Carotene => 1'-Hydroxy-gamma-carotene. gamma-Carotene + H2O <=> 1'-Hydroxy-gamma-carotene (R07516, EC 4.2.1.131). Catalysed by carotenoid 1,2-hydratase: BSY240_3674.
- 1'-Hydroxy-1',2'-dihydro-beta,psi-caroten-4'-one => Thiothece-474. 1'-Hydroxy-1',2'-dihydro-beta,psi-caroten-4'-one + S-Adenosyl-L-methionine <=> Thiothece-474 + S-Adenosyl-L-homocysteine (R12753, EC 2.1.1.210). Catalysed by demethylspheroidene O-methyltransferase: BSY240_3670.
- Prephytoene diphosphate => 15-cis-Phytoene. Prephytoene diphosphate <=> all-trans-Phytoene + Diphosphate (R07270, EC 2.5.1.32). Catalysed by 15-cis-phytoene synthase: BSY240_3675, BSY240_860.
- all-trans-Neurosporene => Chloroxanthin. all-trans-Neurosporene + H2O <=> Chloroxanthin (R07532, EC 4.2.1.131). Catalysed by carotenoid 1,2-hydratase: BSY240_3674.
- Chloroxanthin => 3,4-Dihydrospheroidene. Chloroxanthin + S-Adenosyl-L-methionine <=> 3,4-Dihydrospheroidene + S-Adenosyl-L-homocysteine (R07533, EC 2.1.1.210). Catalysed by demethylspheroidene O-methyltransferase: BSY240_3670.
- Chloroxanthin <=> Demethylspheroidene (R07534, EC 1.3.99.27). Catalysed by 1-hydroxycarotenoid 3,4-desaturase: crtI.
- Demethylspheroidene => Spheroidene. Demethylspheroidene + S-Adenosyl-L-methionine <=> Spheroidene + S-Adenosyl-L-homocysteine (R07535, EC 2.1.1.210). Catalysed by demethylspheroidene O-methyltransferase: BSY240_3670.
- Spheroidene => Hydroxyspheroidene. Spheroidene + H2O <=> Hydroxyspheroidene (R07536, EC 4.2.1.131). Catalysed by carotenoid 1,2-hydratase: BSY240_3674.
- Spheroidenone => Hydroxyspheroidenone. Spheroidenone + H2O <=> Hydroxyspheroidenone (R07539, EC 4.2.1.131). Catalysed by carotenoid 1,2-hydratase: BSY240_3674.
- 1-Hydroxy-1,2-dihydrolycopene => 3,4-Dihydroanhydrorhodovibrin. 1-Hydroxy-1,2-dihydrolycopene + S-Adenosyl-L-methionine <=> 3,4-Dihydroanhydrorhodovibrin + S-Adenosyl-L-homocysteine (R07527, EC 2.1.1.210). Catalysed by demethylspheroidene O-methyltransferase: BSY240_3670.
- 3,4-Dihydroanhydrorhodovibrin => 3',4'-Dihydrorhodovibrin. 3,4-Dihydroanhydrorhodovibrin + H2O <=> 3',4'-Dihydrorhodovibrin (R07528, EC 4.2.1.131). Catalysed by carotenoid 1,2-hydratase: BSY240_3674.
- 3',4'-Dihydrorhodovibrin => 3,4,3',4'-Tetrahydrospirilloxanthin. 3',4'-Dihydrorhodovibrin + S-Adenosyl-L-methionine <=> 3,4,3',4'-Tetrahydrospirilloxanthin + S-Adenosyl-L-homocysteine (R07529, EC 2.1.1.210). Catalysed by demethylspheroidene O-methyltransferase: BSY240_3670.
- Chlorobactene => Hydroxychlorobactene. Chlorobactene + H2O <=> Hydroxychlorobactene (R07543, EC 4.2.1.131). Catalysed by carotenoid 1,2-hydratase: BSY240_3674.
- 1'-Hydroxy-gamma-carotene <=> 1'-Hydroxytorulene (R07517, EC 1.14.99.-). Catalysed by 1-hydroxycarotenoid 3,4-desaturase: crtI.

## Modules complete in this genome
- Lycopene biosynthesis, geranylgeranyl-PP => lycopene (M00097)
- Spirilloxanthin biosynthesis, bacteria, lycopene => spirilloxanthin (M01039)
